One subsystem of KBase model GCF_000007005.1, a genome-scale metabolic model of Saccharolobus solfataricus P2: 6 reactions and 5 genes.
The model file names no subsystems; reactions are grouped by the subsystem or pathway that their identifiers have in BiGG, VMH, KEGG or MetaCyc, so a group may be only a fragment of its pathway.

1. UDP-N-acetyl-D-glucosamine:N-acetyl-alpha-D-muramyl(oyl-L-Ala-gamma-D-Glu-L-Lys-D-Ala-D-Ala)-diphosphoundecaprenol 4-beta-N-acetylglucosaminlytransferase, EC 2.4.1.227
   UDP-N-acetylglucosamine + MurAc(oyl-L-Ala-D-gamma-Glu-L-Lys-D-Ala-D-Ala)-diphospho- undecaprenol <-> UDP + Undecaprenyl-diphospho-N-acetylmuramoyl-(N-acetylglucosamine)-L-alanyl-gamma-D-glutamyl-L-lysyl-D-alanyl-D-alanine  (cytosol)
   Genes: SSO_RS12080

2. Undecaprenyl-diphospho-N-acetylmuramoyl-(N-acetylglucosamine)-L-alanyl-gamma-D-glutamyl-L-lysyl-D-alanyl-D-alanine:ammonia ligase (ADP-forming), EC 6.3.5.-
   ATP + NH3 + Undecaprenyl-diphospho-N-acetylmuramoyl-(N-acetylglucosamine)-L-alanyl-gamma-D-glutamyl-L-lysyl-D-alanyl-D-alanine -> ADP + Phosphate + H+ + Undecaprenyl-diphospho-N-acetylmuramoyl-(N-acetylglucosamine)-L-alanyl-D-isoglutaminyl-L-lysyl-D-alanyl-D-alanine  (cytosol)
   Genes: SSO_RS11855 and SSO_RS12395 and glnA [SSO_RS01820]

3. Undecaprenyl-diphosphate phosphohydrolase, EC 3.6.1.27
   H2O + Bactoprenyl diphosphate -> Phosphate + 2 H+ + Undecaprenylphosphate  (cytosol)
   Genes: SSO_RS08960

4. UDP-N-acetylmuramoyl-L-alanyl-gamma-D-glutamyl-meso-2,6-diaminopimeloyl-D-alanyl-D-alanine:undecaprenyl-phosphate phospho-N-acetylmuramoyl-pentapeptide-transferase, EC 2.7.8.13
   Undecaprenylphosphate + UDP-N-acetylmuramoyl-L-alanyl-D-glutamyl-6-carboxy-L-lysyl-D-alanyl- D-alanine -> UMP + Undecaprenyl-diphospho-N-acetylmuramoyl-L-alanyl-D-glutamyl-meso-2-6-diaminopimeloyl-D-alanyl-D-alanine  (cytosol)

5. UDP-N-acetyl-D-glucosamine:undecaprenyl-diphospho-N-acetylmuramoyl-L-alanyl-gamma-D-glutamyl-meso-2,6-diaminopimeloyl-D-alanyl-D-alanine 4-beta-N-acetylglucosaminlytransferase, EC 2.4.1.227
   UDP-N-acetylglucosamine + Undecaprenyl-diphospho-N-acetylmuramoyl-L-alanyl-D-glutamyl-meso-2-6-diaminopimeloyl-D-alanyl-D-alanine <-> UDP + Undecaprenyl-diphospho-N-acetylmuramoyl--N-acetylglucosamine-L-ala-D-glu-meso-2-6-diaminopimeloyl-D-ala-D-ala  (cytosol)
   Genes: SSO_RS12080

6. Undecaprenyl-diphospho-N-acetylmuramoyl-(N-acetylglucosamine)-, EC 6.3.1.2
   ATP + NH3 + Undecaprenyl-diphospho-N-acetylmuramoyl--N-acetylglucosamine-L-ala-D-glu-meso-2-6-diaminopimeloyl-D-ala-D-ala -> ADP + Phosphate + H+ + Undecaprenyl-diphospho-N-acetylmuramoyl-(N-acetylglucosamine)-L-alanyl-D-glutaminyl-meso-2,6-diaminopimeloyl-D-alanyl-D-alanine  (cytosol)
   Genes: SSO_RS11855 and SSO_RS12395 and glnA [SSO_RS01820]

Subsystem: Peptidoglycan biosynthesis